Sphingolipid metabolism in [Butyricicoccus] pullicaecorum (metagenomic species pangenome msp_1070)
Subsystem of Gut microbiome atlas model msp_1070, a genome-scale metabolic model of [Butyricicoccus] pullicaecorum (metagenomic species pangenome msp_1070). It holds 5 reactions.
The model file names no subsystems; reactions are grouped by the subsystem or pathway that their identifiers have in BiGG, VMH, KEGG or MetaCyc, so a group may be only a fragment of its pathway.

1. beta-D-Galactosyl-1,4-beta-D-glucosylceramide galactohydrolase (rxn02409), EC 3.2.1.23
   H2O + LacCer → beta D-Galactose + Glucocerebroside  (cytosol)

2. D-Glucosyl-N-acylsphingosine glucohydrolase (rxn01089), EC 3.2.1.45
   H2O + Glucocerebroside → D-Glucose + Ceramide  (cytosol)

3. Acylneuraminyl hydrolase (rxn02821), EC 3.2.1.18
   H2O + GM4 → Neu5Ac + Cerebroside  (cytosol)

4. beta-D-Galactosyl-1,4-beta-D-glucosylceramide galactohydrolase (rxn11567), EC 3.2.1.23
   H2O + LacCer → Galactose + Glucocerebroside  (cytosol)

5. Digalactosylceramide galactohydrolase (rxn11587), EC 3.2.1.22
   H2O + Digalactosylceramide → Galactose + Cerebroside  (cytosol)